One subsystem of 2572075.3 (emmamglass/Bacterial_Pathogens_GENRE_Database), a genome-scale metabolic model of Campylobacter jejuni: 11 reactions and 11 genes.
The model file names no subsystems; reactions are grouped by the subsystem or pathway that their identifiers have in BiGG, VMH, KEGG or MetaCyc, so a group may be only a fragment of its pathway.
Gene identifiers with a prefix, such as cje:Cj0293, appear to be sequence matches in KEGG and can belong to other species.

1. Nicotinamide ribonucleotide phosphohydrolase, EC 3.1.3.5
   Nicotinamide ribonucleotide + H2O <-> N-Ribosylnicotinamide + Phosphate  (cytosol)
   Genes: cje:Cj0293

2. N-ribosylnicotinamide ribohydrolase, EC 3.2.2.-, 3.2.2.1
   H2O + N-Ribosylnicotinamide -> Nicotinamide + beta-D-Ribofuranose + H+  (cytosol)
   Genes: cln:UPTC3659_1553

3. Nicotinamidase, EC 3.5.1.19, 3.5.1.4
   H2O + Nicotinamide <-> NH3 + Niacin  (cytosol)
   Genes: cpel:CPEL_0209

4. Nicotinate Phosphoribosyltransferase, EC 2.4.2.11
   Nicotinate ribonucleotide + PPi <-> Niacin + PRPP  (cytosol)
   Genes: aaxa:NCTC10138_01451 or cjp:A911_01110

5. Quinolinate Synthase, EC 2.5.1.72
   Iminoaspartate + Glycerone-phosphate -> Quinolinate + 2 H2O + Phosphate + H+  (cytosol)
   Genes: saga:M5M_19155

6. Rxnbwi-19.X, EC 2.7.1.23
   ATP + NAD <-> NADP + ADP + H+  (cytosol)
   Genes: cjj:CJJ81176_0669

7. Nicotinamide-D-ribonucleotide amidohydrolase, EC 3.5.1.42
   H2O + Nicotinamide ribonucleotide <-> NH3 + Nicotinate ribonucleotide  (cytosol)
   Genes: cjer:H730_06285

8. Nicotinate D-ribonucleotide phosphohydrolase, EC 3.1.3.5
   H2O + Nicotinate ribonucleotide -> Nicotinate D-ribonucleoside + Phosphate  (cytosol)
   Genes: cje:Cj0293

9. Atp:Nicotinamide-Nucleotide Adenylyltransferase, Nucleus, EC 2.7.7.1, 2.7.7.18
   ATP + Nicotinate ribonucleotide -> Deamido-NAD + PPi  (cytosol)
   Genes: ccv:CCV52592_1250 or cje:Cj1404

10. Nad(+) Synthetase, EC 6.3.1.5, 6.3.5.1
   ATP + NH3 + Deamido-NAD -> NAD + PPi + AMP + 2 H+  (cytosol)
   Genes: cje:Cj0810

11. Atp:Nicotinamide-Nucleotide Adenylyltransferase, Nucleus, EC 2.7.7.1, 2.7.7.18
   ATP + Nicotinamide ribonucleotide <-> NAD + PPi  (cytosol)
   Genes: ccv:CCV52592_1250 or cje:Cj1404

Subsystem: Nicotinate and nicotinamide metabolism